Biotin metabolism in Macrococcus caseolyticus (strain JCSC5402)
Subsystem of Path2Models BMID000000140841, a genome-scale metabolic model of Macrococcus caseolyticus (strain JCSC5402). It holds 13 reactions and 9 genes.
The model assigns no subsystems; reactions are grouped by the KEGG pathway of their KEGG reaction, so a group may be only a fragment of its pathway. Arrows are two-way because the pipeline did not curate directions.

reaction | equation | compartment | EC | gene rule | PMID
Biotinyl-5'-AMP:apo-[carboxylase] ligase (AMP-forming) | H(+) + AMP + Holo-[carboxylase] <-> biotinyl-5'-AMP + Apo-[carboxylase] | intracellular | 6.3.4.10, 6.3.4.11, 6.3.4.15, 6.3.4.9 | MCCL_1104 | -
biotin:CoA ligase (AMP-forming) | H(+) + ATP + biotin <-> diphosphate(3-) + biotinyl-5'-AMP | intracellular | 6.2.1.11, 6.3.4.10, 6.3.4.11, 6.3.4.15, 6.3.4.9 | MCCL_1104 | -
dethiobiotin:sulfur sulfurtransferase | 2 H(+) + dethiobiotin(1-) + 2 S-adenosyl-L-methionine + 2 e(-) + a sulfur acceptor <-> biotin + 2 5'-deoxyadenosine + 2 L-methionine zwitterion | intracellular | 2.8.1.6 | MCCL_0376 | -
3-hydroxyglutaryl-[acp]-methyl-ester:NADP+ oxidoreductase | H(+) + NADPH + 3-Ketoglutaryl-[acp] methyl ester <-> NADP(+) + 3-Hydroxyglutaryl-[acp] methyl ester | intracellular | 1.1.1.100 | MCCL_0305 or MCCL_0816 or MCCL_0871 | -
3-hydroxyglutaryl-[acp]-methyl-ester hydro-lyase | H2O + Enoylglutaryl-[acp] methyl ester <-> 3-Hydroxyglutaryl-[acp] methyl ester | intracellular | 4.2.1.59 | MCCL_1754 | -
glutaryl-[acp]-methyl-ester:NADP+ oxidoreductase | H(+) + NADPH + Enoylglutaryl-[acp] methyl ester <-> NADP(+) + Glutaryl-[acp] methyl ester | intracellular | 1.3.1.10 | MCCL_0625 | -
glutaryl-[acp]-methyl-ester:malonyl-[acyl-carrier protein] C-acyltransferase (decarboxylating) | CO(2) + holo-[acyl-carrier protein] + 3-Ketopimeloyl-[acp] methyl ester <-> carboxyacetyl-[acyl-carrier protein] + Glutaryl-[acp] methyl ester | intracellular | 2.3.1.179, 2.3.1.41 | MCCL_0604 | -
malonyl-[acyl-carrier protein]-methyl-ester:malonyl-[acyl-carrier protein] C-acyltransferase | CO(2) + holo-[acyl-carrier protein] + 3-Ketoglutaryl-[acp] methyl ester <-> carboxyacetyl-[acyl-carrier protein] + Malonyl-[acp] methyl ester | intracellular | 2.3.1.179, 2.3.1.41 | MCCL_0604 | -
3-hydroxypimeloyl-[acp]-methyl-ester:NADP+ oxidoreductase | H(+) + NADPH + 3-Ketopimeloyl-[acp] methyl ester <-> NADP(+) + 3-Hydroxypimeloyl-[acp] methyl ester | intracellular | 1.1.1.100 | MCCL_0305 or MCCL_0816 or MCCL_0871 | -
3-hydroxypimeloyl-[acp]-methyl-ester hydro-lyase | H2O + Enoylpimeloyl-[acp] methyl ester <-> 3-Hydroxypimeloyl-[acp] methyl ester | intracellular | 4.2.1.59 | MCCL_1754 | -
pimelyl-[acyl-carrier protein]-methyl-ester:NADP+ oxidoreductase | H(+) + NADPH + Enoylpimeloyl-[acp] methyl ester <-> Pimelyl-[acyl-carrier protein] methyl ester + NADP(+) | intracellular | 1.3.1.10 | MCCL_0625 | -
7,8-Diaminononanoate:carbon-dioxide cyclo-ligase | 3 H(+) + dethiobiotin(1-) + ADP + phosphate <-> 7,8-diaminononanoate cation + CO(2) + ATP | intracellular | 6.3.3.3 | - | -
S-Adenosyl-L-methionine:8-amino-7-oxononanoate aminotransferase | 8-amino-7-oxononanoic acid zwitterion + S-adenosyl-L-methionine <-> 7,8-diaminononanoate cation + S-adenosyl-4-methylthio-2-oxobutanoate | intracellular | 2.6.1.62 | MetaCyc_GI03_596_MONOMER | -